Glycine and Serine Metabolism in Limosilactobacillus reuteri MM4-1A
Subsystem of iHL622_2 (Lactobacillus_reuteri_MM41A_GEM), a genome-scale metabolic model of Limosilactobacillus reuteri MM4-1A. It holds 6 reactions and 8 genes.
The model file names no subsystems; reactions are grouped by the subsystem or pathway that their identifiers have in BiGG, VMH, KEGG or MetaCyc, so a group may be only a fragment of its pathway.

1. D-serine dehydrogenase (DSERDHr)
   Nicotinamide adenine dinucleotide phosphate + D-Serine <=> 2-Aminomalonate semialdehyde + H+ + Nicotinamide adenine dinucleotide phosphate - reduced  (cytosol)
   Genes: MBLCLPDI_00742

2. L-serine dehydrogenase (LSERDHr), EC 1.1.1.276
   Nicotinamide adenine dinucleotide phosphate + L-Serine <=> 2-Aminomalonate semialdehyde + H+ + Nicotinamide adenine dinucleotide phosphate - reduced  (cytosol)
   Genes: MBLCLPDI_00742

3. Glycine hydroxymethyltransferase, reversible (GHMT2r), EC 2.1.2.1
   L-Serine + 5,6,7,8-Tetrahydrofolate <=> Glycine + H2O + 5,10-Methylenetetrahydrofolate  (cytosol)
   Genes: MBLCLPDI_00358 or MBLCLPDI_00504

4. Glycerate kinase (GLYCK2), EC 2.7.1.165, 2.7.1.31
   ATP + (R)-Glycerate => D-Glycerate 2-phosphate + ADP + H+  (cytosol)
   Genes: MBLCLPDI_00704

5. L-serine deaminase (SERD_L), EC 4.3.1.15, 4.3.1.17, 4.3.1.19
   L-Serine => Ammonium + Pyruvate  (cytosol)
   Genes: (MBLCLPDI_01200 or MBLCLPDI_01201) or (MBLCLPDI_01200 or MBLCLPDI_01200 or MBLCLPDI_01200)

6. L-threonine dehydrogenase (THRD), EC 1.1.1.103
   Nicotinamide adenine dinucleotide + L-Threonine => L-2-Amino-3-oxobutanoate + H+ + Nicotinamide adenine dinucleotide - reduced  (cytosol)
   Genes: MBLCLPDI_02022 or MBLCLPDI_00032